Organism: Arabidopsis thaliana
EC: 3.1.3.16; 3.1.3.48

Function
May possess phosphatase activity.

Reactions catalysed
Water + an L-1-phosphatidylglycerol-phosphate  => an L-1-phosphatidyl-glycerol  + Phosphate
PGP(16:0/16:0) + Water => PG(16:0/16:0) + Phosphate
PGP(16:0/18:0) + Water => PG(16:0/18:0) + Phosphate
PGP(16:0/18:1(9Z)) + Water => PG(16:0/18:1(9Z)) + Phosphate
PGP(16:0/18:1(11Z)) + Water => PG(16:0/18:1(11Z)) + Phosphate
PGP(16:0/18:2(9Z,12Z)) + Water => PG(16:0/18:2(9Z,12Z)) + Phosphate
PGP(16:0/18:3(6Z,9Z,12Z)) + Water => PG(16:0/18:3(6Z,9Z,12Z)) + Phosphate
PGP(16:0/18:3(9Z,12Z,15Z)) + Water => PG(16:0/18:3(9Z,12Z,15Z)) + Phosphate
PGP(16:0/20:0) + Water => PG(16:0/20:0) + Phosphate
PGP(16:0/20:1(11Z)) + Water => PG(16:0/20:1(11Z)) + Phosphate
PGP(16:0/20:1(13Z)) + Water => PG(16:0/20:1(13Z)) + Phosphate
PGP(16:0/22:0) + Water => PG(16:0/22:0) + Phosphate
PGP(16:0/22:1(13Z)) + Water => PG(16:0/22:1(13Z)) + Phosphate
PGP(18:0/18:0) + Water => PG(18:0/18:0) + Phosphate
PGP(18:0/18:1(9Z)) + Water => PG(18:0/18:1(9Z)) + Phosphate
PGP(18:0/18:1(11Z)) + Water => PG(18:0/18:1(11Z)) + Phosphate
PGP(18:0/18:2(9Z,12Z)) + Water => PG(18:0/18:2(9Z,12Z)) + Phosphate
PGP(18:0/18:3(6Z,9Z,12Z)) + Water => PG(18:0/18:3(6Z,9Z,12Z)) + Phosphate
PGP(18:0/18:3(9Z,12Z,15Z)) + Water => PG(18:0/18:3(9Z,12Z,15Z)) + Phosphate
PGP(18:0/20:0) + Water => PG(18:0/20:0) + Phosphate
PGP(18:0/20:1(11Z)) + Water => PG(18:0/20:1(11Z)) + Phosphate
PGP(18:0/20:1(13Z)) + Water => PG(18:0/20:1(13Z)) + Phosphate
PGP(18:0/22:0) + Water => PG(18:0/22:0) + Phosphate
PGP(18:0/22:1(13Z)) + Water => PG(18:0/22:1(13Z)) + Phosphate
PGP(18:1(9Z)/18:1(9Z)) + Water => PG(18:1(9Z)/18:1(9Z)) + Phosphate
PGP(18:1(9Z)/18:1(11Z)) + Water => PG(18:1(9Z)/18:1(11Z)) + Phosphate
PGP(18:1(9Z)/18:2(9Z,12Z)) + Water => PG(18:1(9Z)/18:2(9Z,12Z)) + Phosphate
PGP(18:1(9Z)/18:3(6Z,9Z,12Z)) + Water => PG(18:1(9Z)/18:3(6Z,9Z,12Z)) + Phosphate
PGP(18:1(9Z)/18:3(9Z,12Z,15Z)) + Water => PG(18:1(9Z)/18:3(9Z,12Z,15Z)) + Phosphate
PGP(18:1(9Z)/20:0) + Water => PG(18:1(9Z)/20:0) + Phosphate
PGP(18:1(9Z)/20:1(11Z)) + Water => PG(18:1(9Z)/20:1(11Z)) + Phosphate
PGP(18:1(9Z)/20:1(13Z)) + Water => PG(18:1(9Z)/20:1(13Z)) + Phosphate
PGP(18:1(9Z)/22:0) + Water => PG(18:1(9Z)/22:0) + Phosphate
PGP(18:1(9Z)/22:1(13Z)) + Water => PG(18:1(9Z)/22:1(13Z)) + Phosphate
PGP(18:1(11Z)/18:1(11Z)) + Water => PG(18:1(11Z)/18:1(11Z)) + Phosphate
PGP(18:1(11Z)/18:2(9Z,12Z)) + Water => PG(18:1(11Z)/18:2(9Z,12Z)) + Phosphate
PGP(18:1(11Z)/18:3(6Z,9Z,12Z)) + Water => PG(18:1(11Z)/18:3(6Z,9Z,12Z)) + Phosphate
PGP(18:1(11Z)/18:3(9Z,12Z,15Z)) + Water => PG(18:1(11Z)/18:3(9Z,12Z,15Z)) + Phosphate
PGP(18:1(11Z)/20:0) + Water => PG(18:1(11Z)/20:0) + Phosphate
PGP(18:1(11Z)/20:1(11Z)) + Water => PG(18:1(11Z)/20:1(11Z)) + Phosphate
PGP(18:1(11Z)/20:1(13Z)) + Water => PG(18:1(11Z)/20:1(13Z)) + Phosphate
PGP(18:1(11Z)/22:0) + Water => PG(18:1(11Z)/22:0) + Phosphate
PGP(18:1(11Z)/22:1(13Z)) + Water => PG(18:1(11Z)/22:1(13Z)) + Phosphate
PGP(18:2(9Z,12Z)/18:2(9Z,12Z)) + Water => PG(18:2(9Z,12Z)/18:2(9Z,12Z)) + Phosphate
PGP(18:2(9Z,12Z)/18:3(6Z,9Z,12Z)) + Water => PG(18:2(9Z,12Z)/18:3(6Z,9Z,12Z)) + Phosphate
PGP(18:2(9Z,12Z)/18:3(9Z,12Z,15Z)) + Water => PG(18:2(9Z,12Z)/18:3(9Z,12Z,15Z)) + Phosphate
PGP(18:2(9Z,12Z)/20:0) + Water => PG(18:2(9Z,12Z)/20:0) + Phosphate
PGP(18:2(9Z,12Z)/20:1(11Z)) + Water => PG(18:2(9Z,12Z)/20:1(11Z)) + Phosphate
PGP(18:2(9Z,12Z)/20:1(13Z)) + Water => PG(18:2(9Z,12Z)/20:1(13Z)) + Phosphate
PGP(18:2(9Z,12Z)/22:0) + Water => PG(18:2(9Z,12Z)/22:0) + Phosphate
PGP(18:2(9Z,12Z)/22:1(13Z)) + Water => PG(18:2(9Z,12Z)/22:1(13Z)) + Phosphate
PGP(18:3(6Z,9Z,12Z)/18:3(6Z,9Z,12Z)) + Water => PG(18:3(6Z,9Z,12Z)/18:3(6Z,9Z,12Z)) + Phosphate
PGP(18:3(6Z,9Z,12Z)/18:3(9Z,12Z,15Z)) + Water => PG(18:3(6Z,9Z,12Z)/18:3(9Z,12Z,15Z)) + Phosphate
PGP(18:3(6Z,9Z,12Z)/20:0) + Water => PG(18:3(6Z,9Z,12Z)/20:0) + Phosphate
PGP(18:3(6Z,9Z,12Z)/20:1(11Z)) + Water => PG(18:3(6Z,9Z,12Z)/20:1(11Z)) + Phosphate
PGP(18:3(6Z,9Z,12Z)/20:1(13Z)) + Water => PG(18:3(6Z,9Z,12Z)/20:1(13Z)) + Phosphate
PGP(18:3(6Z,9Z,12Z)/22:0) + Water => PG(18:3(6Z,9Z,12Z)/22:0) + Phosphate
PGP(18:3(6Z,9Z,12Z)/22:1(13Z)) + Water => PG(18:3(6Z,9Z,12Z)/22:1(13Z)) + Phosphate
PGP(18:3(9Z,12Z,15Z)/18:3(9Z,12Z,15Z)) + Water => PG(18:3(9Z,12Z,15Z)/18:3(9Z,12Z,15Z)) + Phosphate
PGP(18:3(9Z,12Z,15Z)/20:0) + Water => PG(18:3(9Z,12Z,15Z)/20:0) + Phosphate
PGP(18:3(9Z,12Z,15Z)/20:1(11Z)) + Water => PG(18:3(9Z,12Z,15Z)/20:1(11Z)) + Phosphate
PGP(18:3(9Z,12Z,15Z)/20:1(13Z)) + Water => PG(18:3(9Z,12Z,15Z)/20:1(13Z)) + Phosphate
PGP(18:3(9Z,12Z,15Z)/22:0) + Water => PG(18:3(9Z,12Z,15Z)/22:0) + Phosphate
PGP(18:3(9Z,12Z,15Z)/22:1(13Z)) + Water => PG(18:3(9Z,12Z,15Z)/22:1(13Z)) + Phosphate
PGP(20:0/20:0) + Water => PG(20:0/20:0) + Phosphate
PGP(20:0/20:1(11Z)) + Water => PG(20:0/20:1(11Z)) + Phosphate
PGP(20:0/20:1(13Z)) + Water => PG(20:0/20:1(13Z)) + Phosphate
PGP(20:0/22:0) + Water => PG(20:0/22:0) + Phosphate
PGP(20:0/22:1(13Z)) + Water => PG(20:0/22:1(13Z)) + Phosphate
PGP(20:1(11Z)/20:1(11Z)) + Water => PG(20:1(11Z)/20:1(11Z)) + Phosphate
PGP(20:1(11Z)/20:1(13Z)) + Water => PG(20:1(11Z)/20:1(13Z)) + Phosphate
PGP(20:1(11Z)/22:0) + Water => PG(20:1(11Z)/22:0) + Phosphate
PGP(20:1(11Z)/22:1(13Z)) + Water => PG(20:1(11Z)/22:1(13Z)) + Phosphate
PGP(20:1(13Z)/20:1(13Z)) + Water => PG(20:1(13Z)/20:1(13Z)) + Phosphate
PGP(20:1(13Z)/22:0) + Water => PG(20:1(13Z)/22:0) + Phosphate
PGP(20:1(13Z)/22:1(13Z)) + Water => PG(20:1(13Z)/22:1(13Z)) + Phosphate
PGP(22:0/22:0) + Water => PG(22:0/22:0) + Phosphate
PGP(22:0/22:1(13Z)) + Water => PG(22:0/22:1(13Z)) + Phosphate
PGP(22:1(13Z)/22:1(13Z)) + Water => PG(22:1(13Z)/22:1(13Z)) + Phosphate

Enzyme or complex: Phosphatidylglycerophosphatase (Putative dual specificity protein phosphatase DSP8, DSP8, UniProt Q9ZQP1)